AGORA2 Bacteroides sp D22: genome-scale metabolic model of Bacteroides sp D22 (version 2.01)
AGORA2 reconstructs the metabolism of human-associated microbes: drafts from KBase/ModelSEED refined with the DEMETER pipeline (Heinken et al. 2023, PMID 36658342).

The model has 2557 reactions, 2100 metabolites and 833 genes. Metabolites by compartment: cytosol 1244, extracellular space 428, periplasm 428.

Subsystems (reactions, genes):
- Transport, periplasmatic: 850, 0
- Exchange/demand reaction: 442, 103
- Drug metabolism: 352, 6
- Fatty acid synthesis: 115, 14
- Glycerophospholipid metabolism: 109, 26
- Nucleotide interconversion: 63, 34
- Folate metabolism: 31, 31
- Cell wall biosynthesis: 30, 22
- Lipopolysaccharide biosynthesis: 30, 13
- Valine, leucine, and isoleucine metabolism: 24, 16
- Glycolysis/gluconeogenesis: 24, 39
- Glycine, serine, alanine, and threonine metabolism: 21, 26
- Pentose phosphate pathway: 20, 25
- Arginine and proline metabolism: 18, 19
- Peptide metabolism: 18, 5
- Biotin metabolism: 17, 11
- Aminosugar metabolism: 17, 44
- Citric acid cycle: 17, 21
- Methionine and cysteine metabolism: 16, 19
- NAD metabolism: 15, 14
- Fructose and mannose metabolism: 15, 22
- Pentose and glucuronate interconversions: 14, 17
- Pyruvate metabolism: 14, 16
- Starch and sucrose metabolism: 14, 23
- Vitamin B2 metabolism: 14, 13
- Histidine metabolism: 14, 14
- Vitamin B6 metabolism: 13, 14
- Reactions with no subsystem: 13, 4
- Purine synthesis: 12, 13
- CoA synthesis: 11, 8
- Thiamine metabolism: 11, 14
- Alanine and aspartate metabolism: 11, 21
- Ubiquinone and other terpenoid-quinone biosynthesis: 11, 11
- Pyrimidine synthesis: 11, 17
- Phenylalanine metabolism: 11, 16
- Glutamate metabolism: 10, 13
- Tryptophan metabolism: 10, 14
- Terpenoid backbone biosynthesis: 10, 8
- Pyrimidine catabolism: 10, 9
- Lysine metabolism: 9, 10
- Purine catabolism: 8, 7
- Bile acid metabolism: 6, 1
- Urea cycle: 6, 6
- Tyrosine metabolism: 5, 10
- Plant polysaccharide degradation: 5, 9
- Glyoxylate and dicarboxylate metabolism: 5, 4
- Inositol phosphate metabolism: 5, 5
- Propanoate metabolism: 5, 6
- Nucleotide salvage pathway: 4, 3
- Galactose metabolism: 4, 34
- Unassigned: 4, 7
- Fatty acid oxidation: 3, 8
- Butanoate metabolism: 3, 5
- Vitamin B12 metabolism: 3, 2
- ROS detoxification: 3, 7
- Cholesterol metabolism: 2, 2
- Nucleotide sugar metabolism: 2, 7
- Oxidative phosphorylation: 2, 0
- Others: 2, 2
- Sulfur metabolism: 2, 3
- Aminobenzoate degradation: 1, 5
- Glutathione metabolism: 1, 5
- Beta-alanine metabolism: 1, 1
- Benzoate degradation: 1, 2
- Heparan sulfate degradation: 1, 3
- tRNA Charging: 1, 1
- Tetrahydrobiopterin metabolism: 1, 1
- Miscellaneous: 1, 1
- Squalene and cholesterol synthesis: 1, 1
- Lipoate metabolism: 1, 1
- Zeatin biosynthesis: 1, 1

Biomass reaction biomass525: 0.0078094 acyl carrier protein + 0.092476 Peptidoglycan polymer (n subunits) + 0.50006 L-alanine + 0.0078094 S-Adenosyl-L-methionine + 0.28827 L-arginine + 0.23468 L-asparagine + 0.23468 L-aspartate + 40.1701 ATP + 0.0078094 calcium(2+) + 0.0078094 Chloride + 0.0078094 Coenzyme A + 0.0078094 Co2+ + 0.025039 core oligosaccharide lipid A + 0.12988 CTP + 0.0078094 Cu2+ + 0.08898 L-cysteine + 0.011747 dATP + 0.011747 dCTP + 0.011747 dGTP + DNA replication + 0.02504 dTDP-L-rhamnose + 0.011747 dTTP + 0.0078094 Flavin adenine dinucleotide oxidized + 0.0078094 Fe2+ + 0.0078094 Fe3+ + 0.25601 L-glutamine + 0.25601 L-glutamate + 0.5958 Glycine + 0.2091 GTP + 34.7965 Water + 0.092623 L-histidine + 0.28255 L-isoleucine + 0.0078094 potassium + 0.02504 KDO(2)-lipid IV(A) with laurate + 0.43866 L-leucine + 0.33355 L-lysine + 0.14934 L-methionine + 0.0078094 magnesium + 0.0078094 Mn2+ + 0.0078094 Nicotinamide adenine dinucleotide + 0.0078094 Nicotinamide adenine dinucleotide phosphate + 0.18056 L-phenylalanine + 0.21543 L-proline + Protein biosynthesis + 0.0078094 Pyridoxal 5-phosphate + 0.0078094 Riboflavin + RNA transcription + 0.2097 L-serine + 0.0078094 sulfate + 0.24665 L-threonine + 0.055157 L-tryptophan + 0.13425 L-tyrosine + 0.092476 Undecaprenyl diphosphate + 0.14027 UTP + 0.4116 L-valine + 0.0078094 Zinc => 0.092476 Peptidoglycan polymer (n-1 subunits) + 40 ADP + 0.0078094 apoprotein + Produced biomass + 40 proton + 39.9922 hydrogenphosphate + 0.6024 Diphosphate